Pathway: Vitamin B6 metabolism - Klebsiella pneumoniae subsp. rhinoscleromatis SB3432
KEGG pathway kpr00750
Organism: Klebsiella pneumoniae subsp. rhinoscleromatis SB3432 (Prokaryotes > Bacteria > Enterobacteria > Klebsiella)
Derived from the reference map by orthology, which does not show that the pathway is active here.
Class: Metabolism > Metabolism of cofactors and vitamins

[Pyridoxal phosphate biosynthesis, erythrose-4P => pyridoxal-P (module M00124, complete in this genome)]
1. D-Erythrose 4-phosphate <=> 4-Phospho-D-erythronate. D-Erythrose 4-phosphate + NAD+ + H2O <=> 4-Phospho-D-erythronate + NADH + H+ (R01825, EC 1.2.1.72). Catalysed by D-erythrose 4-phosphate dehydrogenase: epd (KPR_4620).
2. 4-Phospho-D-erythronate <=> 2-Oxo-3-hydroxy-4-phosphobutanoate. 4-Phospho-D-erythronate + NAD+ <=> 2-Oxo-3-hydroxy-4-phosphobutanoate + NADH + H+ (R04210, EC 1.1.1.290). Catalysed by erythronate-4-phosphate dehydrogenase: pdxB (KPR_1996).
3. 2-Oxo-3-hydroxy-4-phosphobutanoate <=> O-Phospho-4-hydroxy-L-threonine. O-Phospho-4-hydroxy-L-threonine + 2-Oxoglutarate <=> 2-Oxo-3-hydroxy-4-phosphobutanoate + L-Glutamate (R05085, EC 2.6.1.52). Catalysed by phosphoserine aminotransferase: serC (KPR_3643).
4. O-Phospho-4-hydroxy-L-threonine => 2-Amino-3-oxo-4-phosphonooxybutyrate. O-Phospho-4-hydroxy-L-threonine + NAD+ <=> 2-Amino-3-oxo-4-phosphonooxybutyrate + NADH + H+ (R05681, EC 1.1.1.262). Catalysed by 4-hydroxythreonine-4-phosphate dehydrogenase: pdxA1 (KPR_0973).
5. 2-Amino-3-oxo-4-phosphonooxybutyrate => 3-Amino-2-oxopropyl phosphate. 2-Amino-3-oxo-4-phosphonooxybutyrate <=> 3-Amino-2-oxopropyl phosphate + CO2 (R07406, EC 1.1.1.262). Catalysed by 4-hydroxythreonine-4-phosphate dehydrogenase: pdxA1.
6. 3-Amino-2-oxopropyl phosphate => Pyridoxine phosphate. 3-Amino-2-oxopropyl phosphate + 1-Deoxy-D-xylulose 5-phosphate <=> Pyridoxine phosphate + Orthophosphate + 2 H2O (R05838, EC 2.6.99.2). Catalysed by pyridoxine 5-phosphate synthase: pdxJ (KPR_1384).
7. Pyridoxine phosphate => Pyridoxal phosphate. Pyridoxine phosphate + Oxygen <=> Hydrogen peroxide + Pyridoxal phosphate (R00278, EC 1.4.3.5). Catalysed by pyridoxamine 5'-phosphate oxidase: pdxH (KPR_3015).

[Further reactions]
  O-Phospho-4-hydroxy-L-threonine => 4-Hydroxy-L-threonine. O-Phospho-4-hydroxy-L-threonine + H2O <=> 4-Hydroxy-L-threonine + Orthophosphate (R05086, EC 4.2.3.1). Catalysed by threonine synthase: thrC (KPR_0938).
  Pyridoxine <=> Pyridoxal. Pyridoxine + NADP+ <=> Pyridoxal + NADPH + H+ (R01708, EC 1.1.1.65). Catalysed by pyridoxine 4-dehydrogenase: unnamed protein product (KPR_1758).
  Pyridoxal => Pyridoxal phosphate. ATP + Pyridoxal <=> ADP + Pyridoxal phosphate (R00174, EC 2.7.1.35). Catalysed by pyridoxine kinase: pdxK (KPR_1942), unnamed protein product (KPR_3013).
  Pyridoxine <=> Pyridoxal. Pyridoxine + Oxygen <=> Pyridoxal + Hydrogen peroxide (R01711, EC 1.4.3.5). Catalysed by pyridoxamine 5'-phosphate oxidase: pdxH.
  Pyridoxine => Pyridoxine phosphate. ATP + Pyridoxine <=> ADP + Pyridoxine phosphate (R01909, EC 2.7.1.35). Catalysed by pyridoxine kinase: pdxK, unnamed protein product.
  Pyridoxamine phosphate => Pyridoxal phosphate. Pyridoxamine phosphate + H2O + Oxygen <=> Pyridoxal phosphate + Ammonia + Hydrogen peroxide (R00277, EC 1.4.3.5). Catalysed by pyridoxamine 5'-phosphate oxidase: pdxH.
  Pyridoxamine <=> Pyridoxal. Pyridoxamine + H2O + Oxygen <=> Pyridoxal + Ammonia + Hydrogen peroxide (R01710, EC 1.4.3.5). Catalysed by pyridoxamine 5'-phosphate oxidase: pdxH.
  Pyridoxamine => Pyridoxamine phosphate. ATP + Pyridoxamine <=> ADP + Pyridoxamine phosphate (R02493, EC 2.7.1.35). Catalysed by pyridoxine kinase: pdxK, unnamed protein product.

[Modules complete in this genome]
  Pyridoxal phosphate biosynthesis, erythrose-4P => pyridoxal-P (M00124)
